blankName (saracardoso/Metabolic_Models): Cysteine and methionine metabolism
Organism: Homo sapiens
40 reactions and 39 genes.

- H2O + SAH => adenosine + homocysteine in the cytosol. MAR03877 (EC 3.3.1.1), encoded by AHCY or AHCYL2 or AHCYL1. PMID 8093102. Closed in the default model.
- homocysteine + serine => H2O + L-cystathionine in the cytosol. MAR03879 (EC 4.2.1.22), encoded by CBS. PMID 681363.
- H2O + L-cystathionine => 2-oxobutyrate + cysteine + H+ + NH3 in the cytosol. MAR03881 (EC 4.4.1.1), encoded by CTH. PMID 10212249, 629532. Closed in the default model.
- AKG + cysteine <=> glutamate + mercaptopyruvate in the cytosol. MAR03912 (EC 2.6.1.1, 2.6.1.3), encoded by GOT1 or GOT2. PMID 7426616, 7719646.
- 4-methylthio-2-oxobutanoic acid + glutamate => AKG + methionine in the cytosol. MAR05391 (EC 2.6.1.5), encoded by TAT.
- 3-sulfopyruvate + glutamate <=> AKG + L-cysteate in the cytosol. MAR08066 (EC 2.6.1.1, 2.6.1.3), encoded by GOT1 or GOT2.
- ATP + H2O + methionine => Pi + PPi + SAM in the cytosol. MAR03875 (EC 2.5.1.6), encoded by MAT2B or MAT1A or MAT2A. PMID 7213623. Closed in the default model.
- H2O + methionine + O2 => 4-methylthio-2-oxobutanoic acid + H+ + H2O2 + NH3 in the cytosol. MAR05390 (EC 1.4.3.2), encoded by IL4I1. Closed in the default model.
- methionine + pyruvate => alanine + 4-Methyl-Thio-Oxo-Butyrate in the cytosol. Methionine Transaminase (EC 3.1.1.3), no gene assigned. PMID 1770796, 3689352, 7848263, 619045. Closed in the default model.
- H+ + 4-Methyl-Thio-Oxo-Butyrate => CO2 + 3-Methyl-Thio-Propionate in the cytosol. Methionine Decarboxylase (EC 3.1.1.3), no gene assigned. PMID 100496, 619045. Closed in the default model.
- H+ + mercaptopyruvate + sulfite => H2S2O3 + pyruvate in the cytosol. MAR03928 (EC 2.8.1.2), encoded by MPST or TST. PMID 1953758, 851908. Closed in the default model.
- cysteine + H2O <=> H+ + H2S + NH4+ + pyruvate in the cytosol. L-Cysteine L-Homocysteine-Lyase (Deaminating) (EC 4.4.1.1), encoded by CTH. PMID 10212249, 629532.
- H+ + H2S + serine => cysteine + H2O in the cytosol. MAR04323 (EC 4.2.1.22), encoded by CBS. PMID 681363. Closed in the default model.
- cystine + H+ + NADPH <=> 2 cysteine + NADP+ in the cytosol. MAR03995 (EC 1.8.1.9), encoded by ATG9B or TXNRD2 or TXNRD3 or TXNRD1. PMID 18042542.
- cysteine + H2O => 2 H+ + H2S + NH3 + pyruvate in the cytosol. MAR04302 (EC 4.4.1.1, 4.4.1.8), encoded by CTH. PMID 10212249, 629532. Closed in the default model.
- 3-mercaptolactate + cysteine + NAD+ => 3-mercaptolactate-cysteine-disulfide + H+ + NADH in the cytosol. MAR08685, no gene assigned. Closed in the default model.
- cysteine + H+ + sulfite => S-Sulfo-L-Cysteine in the cytosol. Formation of Sulfocysteine, no gene assigned. PMID 2621485. Closed in the default model.
- mercaptopyruvate + sulfite => pyruvate + thiosulfate in the cytosol. MAR06515 (EC 2.8.1.2), encoded by MPST or TST.
- hydrogen-cyanide + mercaptopyruvate => H+ + pyruvate + thiocyanate in the cytosol. MAR06518 (EC 2.8.1.2), encoded by MPST or TST.
- 5-methyl-THF + homocysteine => H+ + methionine + THF in the cytosol. MAR03917 (EC 2.1.1.13), encoded by MTR. PMID 7961628, 9013615.
- H2O + homocysteine-thiolactone <=> H+ + homocysteine in the cytosol. MAR03920 (EC 3.1.1.2), encoded by PON1 or PON3 or PON2. PMID 12234471, 11226414.
- 2 GSH + L-Homocystine <=> GSSG + 2 homocysteine in the cytosol. Formation of Homocystine, no gene assigned. PMID 6808450, 24302617.
- H2O + N-acetylmethionine => acetate + methionine in the cytosol. MAR03919 (EC 3.5.1.14), encoded by ABHD14A-ACY1 or ACY1. PMID 9518469. Closed in the default model.
- cystine + H+ + NADH => 2 cysteine + NAD+ in the cytosol. MAR03996 (EC 1.8.1.6), no gene assigned. Closed in the default model.
- PAPS + thioredoxin => 2 H+ + oxidized thioredoxin + PAP + sulfite in the cytosol. MAR05381, encoded by SULT1A3.
- methylthioribose-1p => S-methyl-5-thio-D-ribulose-1-phosphate in the cytosol. MAR05385 (EC 5.3.1.23), encoded by MRI1.
- S-methyl-5-thio-D-ribulose-1-phosphate => 2,3-diketo-5-methylthiopentyl-1-phosphate + H2O in the cytosol. MAR05386 (EC 4.2.1.109), encoded by APIP.
- 2,3-diketo-5-methylthiopentyl-1-phosphate + H2O => 1,2-dihydroxy-5-(methylthio)pent-1-en-3-one + Pi in the cytosol. Acireductone Synthase (EC 3.1.3.77), encoded by ENOPH1. PMID 21749716.
- 1,2-dihydroxy-5-(methylthio)pent-1-en-3-one + O2 => 4-methylthio-2-oxobutanoic acid + formate + 2 H+ in the cytosol. Acireductone Dixoygenase 1 (EC 1.13.11.54), encoded by ADI1. PMID 21749716.
- CoA + H+ + N-acetylmethionine => acetyl-CoA + methionine in the mitochondria. MAR05418 (EC 2.3.1.1), encoded by NAGS. PMID 12594532, 12459178. Closed in the default model.
- CoA + H+ + N-acetyl-L-cysteine <=> acetyl-CoA + cysteine in the mitochondria. MAR05419 (EC 2.3.1.1), encoded by NAGS. PMID 8898873, 7126172.
- 3-mercaptolactate + NAD+ => H+ + mercaptopyruvate + NADH in the cytosol. MAR06519 (EC 1.1.1.27), encoded by LDHB or UEVLD or LDHC or LDHAL6A or LDHAL6B. Closed in the default model.
- hydrogen-cyanide + thiosulfate => H+ + sulfite + thiocyanate in the mitochondria. MAR06520 (EC 2.8.1.1), encoded by MPST or TST. PMID 1953758, 9070219. Closed in the default model.
- H2O + O2 + sulfite => H2O2 + sulfate in the mitochondria. MAR04189 (EC 1.8.3.1), encoded by SUOX. PMID 12763039, 16475804, 17459792. Closed in the default model.
- dehydroalanine + NADPH + PAPS => L-cysteate + NADP+ + PAP in the cytosol. MAR08062, encoded by SULT1A3. Closed in the default model.
- (S)-3-sulfolactate + NAD+ <=> 3-sulfopyruvate + H+ + NADH in the cytosol. MAR08068 (EC 1.1.1.37), encoded by MDH1 or MDH1B.
- (S)-3-sulfolactate + NAD+ <=> 3-sulfopyruvate + H+ + NADH in the mitochondria. MAR08069 (EC 1.1.1.37), encoded by MDH2.
- 3-sulfopyruvate + glutamate <=> AKG + L-cysteate in the mitochondria. MAR08067 (EC 2.6.1.1, 2.6.1.3), encoded by GOT2.
- cystine + 2 GSH => 2 cysteine + GSSG in the cytosol. MAR08682, no gene assigned. Closed in the default model.
- O2 + 2 hypotaurine => 2 taurine in the extracellular. Hypotaurine Oxidase, Extracellular, no gene assigned. Closed in the default model.